Pathway: Streptomycin biosynthesis - Methylosinus sp. 3S-1
KEGG pathway myss00521
Organism: Methylosinus sp. 3S-1 (Prokaryotes > Bacteria > Alphaproteobacteria > Methylosinus)
Projected from a reference pathway through KEGG orthologs, so not all of it need apply to this organism.
Only part of this genome's gene assignments is listed here.
Class: Metabolism > Biosynthesis of other secondary metabolites

Reactions:
dTDP-glucose => dTDP-4-oxo-6-deoxy-D-glucose. dTDP-glucose <=> dTDP-4-oxo-6-deoxy-D-glucose + H2O (R06513, EC 4.2.1.46). Catalysed by dTDP-glucose 4,6-dehydratase: rffG (Ms3S1_12390).
